One subsystem of EMBL GEMs Eubacterium rectale ATCC 33656, a genome-scale metabolic model of Eubacterium rectale ATCC 33656: 8 reactions and 9 genes.
The model file names no subsystems; reactions are grouped by the subsystem or pathway that their identifiers have in BiGG, VMH, KEGG or MetaCyc, so a group may be only a fragment of its pathway.

1. Glucose 6 phosphate isomerase, EC 5.3.1.9
   D-Glucose 6-phosphate <=> Beta D glucose 6 phosphate  (cytosol)
   Genes: MIO91_RS01045 [WP_041253778_1]

2. Ribose-5-phosphate isomerase, EC 5.3.1.6
   Alpha-D-Ribose 5-phosphate <=> D-Ribulose 5-phosphate  (cytosol)
   Genes: rpiB [WP_012742290_1]

3. Ribulose 5-phosphate 3-epimerase, EC 5.1.3.1
   D-Ribulose 5-phosphate <=> D-Xylulose 5-phosphate  (cytosol)
   Genes: rpe [WP_012743165_1]

4. Transketolase, EC 2.2.1.1
   Alpha-D-Ribose 5-phosphate + D-Xylulose 5-phosphate <=> Glyceraldehyde 3-phosphate + Sedoheptulose 7-phosphate  (cytosol)
   Genes: MIO91_RS11325 [WP_012743283_1] and MIO91_RS01515 [WP_022292474_1]

5. Transaldolase, EC 2.2.1.2
   Glyceraldehyde 3-phosphate + Sedoheptulose 7-phosphate <=> D-Erythrose 4-phosphate + D-Fructose 6-phosphate  (cytosol)
   Genes: fsa [WP_012743285_1] or MIO91_RS11930 [WP_012743416_1]

6. Sedoheptulose 1,7-bisphosphate D-glyceraldehyde-3-phosphate-lyase, EC 4.1.2.13
   Sedoheptulose 1,7-bisphosphate <=> Dihydroxyacetone phosphate + D-Erythrose 4-phosphate  (cytosol)

7. Transketolase, EC 2.2.1.1
   D-Erythrose 4-phosphate + D-Xylulose 5-phosphate <=> D-Fructose 6-phosphate + Glyceraldehyde 3-phosphate  (cytosol)
   Genes: MIO91_RS11325 [WP_012743283_1] and MIO91_RS01515 [WP_022292474_1]

8. Phosphofructokinase (s7p), EC 2.7.1.11
   ATP + Sedoheptulose 7-phosphate => ADP + H+ + Sedoheptulose 1,7-bisphosphate  (cytosol)
   Genes: MIO91_RS10685 [WP_012743143_1] or pfkA [WP_015516911_1]

Subsystem: Pentose phosphate pathway